Sulfur cycle - Devosia neptuniae
KEGG pathway dnp01320
Organism: Devosia neptuniae (Prokaryotes > Bacteria > Alphaproteobacteria > Devosia)
Projected from a reference pathway through KEGG orthologs, so not all of it need apply to this organism.
Class: Pathway map

Assimilatory sulfate reduction, sulfate => H2S (module M00176, partly present)
Step 1: Sulfate => Adenylyl sulfate. ATP + Sulfate <=> Diphosphate + Adenylyl sulfate (R00529, EC 2.7.7.4). Catalysed by bifunctional enzyme CysN/CysC: cysN (N8A98_17680); sulfate adenylyltransferase subunit 2: cysD (N8A98_17675).
Step 2: Adenylyl sulfate => 3'-Phosphoadenylyl sulfate. ATP + Adenylyl sulfate <=> ADP + 3'-Phosphoadenylyl sulfate (R00509, EC 2.7.1.25). Catalysed by bifunctional enzyme CysN/CysC: cysN.
Step 3: 3'-Phosphoadenylyl sulfate => Sulfite. Thioredoxin + 3'-Phosphoadenylyl sulfate <=> Thioredoxin disulfide + Sulfite + Adenosine 3',5'-bisphosphate (R02021, EC 1.8.4.8). Catalysed by phosphoadenosine phosphosulfate reductase: N8A98_16625.
Step 4: Sulfite => Hydrogen sulfide. Hydrogen sulfide + 3 NADP+ + 3 H2O <=> Sulfite + 3 NADPH + 3 H+ (R00858, EC 1.8.1.2). Catalysed by sulfite reductase (NADPH) hemoprotein beta-component: N8A98_16620.

Further reactions
Hydrogen sulfide => L-Cysteine. O-Acetyl-L-serine + Hydrogen sulfide <=> L-Cysteine + Acetate (R00897, EC 2.5.1.47). Catalysed by cysteine synthase: N8A98_01300, N8A98_21020, N8A98_22850.

Modules complete in this genome
Cysteine biosynthesis, serine => cysteine (M00021)
